De Novo Triacylglycerol Biosynthesis TG(20:0/18:2(9Z,12Z)/22:5(7Z,10Z,13Z,16Z,19Z)) (SMP0152852)

Organism: Bos taurus
Category: Metabolite Pathway / Metabolic
Propagated by homology from SMP0019224

Reactions among these elements
1. Dihydroxyacetone phosphate + NADH => Glycerol 3-phosphate + NAD; catalyst: Glycerol-3-phosphate dehydrogenase [NAD(+)], cytoplasmic (GPD1)
2. Eicosanoyl-CoA + Glycerol 3-phosphate => Coenzyme A + LysoPA(20:0/0:0); catalyst: Glycerol-3-phosphate acyltransferase (GNPAT)
3. LysoPA(20:0/0:0) + Linoleoyl-CoA => Coenzyme A + PA(20:0/18:2(9Z,12Z)); catalyst: 1-Acyl-sn-glycerol-3-phosphate acyltransferase
4. PA(20:0/18:2(9Z,12Z)) + Water => DG(20:0/18:2(9Z,12Z)/0:0) + Phosphate; catalyst: Phosphatidate phosphatase
5. DG(20:0/18:2(9Z,12Z)/0:0) + Clupanodonoyl-CoA => TG(20:0/18:2(9Z,12Z)/22:5(7Z,10Z,13Z,16Z,19Z)) + Coenzyme A; catalyst: Diacylglycerol O-acyltransferase

Proteins
Glycerol-3-phosphate dehydrogenase [NAD(+)], cytoplasmic (GPD1, Q5EA88)

Metabolites
Clupanodonoyl-CoA; Coenzyme A; DG(20:0/18:2(9Z,12Z)/0:0); Dihydroxyacetone phosphate; Eicosanoyl-CoA; Glycerol 3-phosphate; Hydrogen Ion; Linoleoyl-CoA; LysoPA(20:0/0:0); NAD; NADH; PA(20:0/18:2(9Z,12Z)); Phosphate; TG(20:0/18:2(9Z,12Z)/22:5(7Z,10Z,13Z,16Z,19Z)); Water

Summary
A triglyceride (TG, triacylglycerol, TAG, or triacylglyceride) is an ester derived from glycerol and three fatty acids. Triglycerides are the main constituents of body fat in humans and other animals, as well as vegetable fat. They are also present in the blood to enable the bidirectional transference of adipose fat and blood glucose from the liver, and are a major component of human skin oils. (Wikipedia) De novo biosynthesis of triglycerides is also known as the phosphatidic acid pathway, and it is mainly associated with the liver and adipose tissue. All membrane-localized enzymes are coloured dark green in the image. First, dihydroxyacetone phosphate (or glycerone phosphate) from glycolysis is used by the cytosolic enzyme glycerol-3-phosphate dehydrogenase [NAD(+)] to synthesize sn-glycerol 3-phosphate. Second, the mitochondrial outer membrane enzyme glycerol-3-phosphate acyltransferase esterifies an acyl-group to the sn-1 position of sn-glycerol 3-phosphate to form 1-acyl-sn-glycerol 3-phosphate (lysophosphatidic acid or LPA). The next three steps are localized to the endoplasmic reticulum membrane. The enzyme 1-acyl-sn-glycerol-3-phosphate acyltransferase converts LPA into phosphatidic acid (1,2-diacyl-sn-glycerol 3-phosphate) by esterifying an acyl-group to the sn-2 position of the glycerol backbone. Next, magnesium-dependent phosphatidate phosphatase catalyzes the conversion of phosphatidic acid into diacylglycerol. Last, the enzyme diacylglycerol O-acyltransferase synthesizes triacylglycerol from diacylglycerol and a fatty acyl-CoA.

References
PMID 16305752, PMID 16276094, PMID 11860120, PMID 19393038, PMID 11827942, PMID 12077321